1234_or_mb1_mdr_rdr_dp_mb2_lib_bz_fix (JorgeAEP/JorgeEspejel_MasterThesis): Lysine degradation
Organism: an organism or community that the file does not name
3 reactions and 3 genes.
The model file names no subsystems; reactions are grouped by the subsystem or pathway that their identifiers have in BiGG, VMH, KEGG or MetaCyc, so a group may be only a fragment of its pathway.

reaction | equation | compartment | EC | gene rule | PMID
ALDH_1 | H2O + (S)-Methylmalonate semialdehyde + NAD+ <=> 2 H+ + Methylmalonate + NADH | cytosol | - | - | -
GCDH | Glutaryl-CoA mitochondria <=> Crotonoyl-CoA + H+ + CO2 | cytosol | - | ECPGAH_02571 | -
OGDE1 | 2 Oxoadipate + Lipoamide + H+ => S-Glutaryldihydrolipoamide + CO2 | cytosol | - | ECPGAH_02132 or ECPGAH_02133 | -

Genes: ECPGAH_02571, ECPGAH_02132, ECPGAH_02133